One subsystem of Rectum.out.p_ctg.gfa.seq.fa.len.linear.fa.bin.1271 (ParkinsonLab/ChickenGIT_modeling), a genome-scale metabolic model of an organism or community that the file does not name: 19 reactions and 1 gene.

1. Ethanol:NAD+ oxidoreductase, EC 1.1.1.1
   NAD + Ethanol ⇌ H+ + Acetaldehyde + NADH  (cytosol)
   Genes: sequence_1_1244311_1241732
   KEGG R00754; MetaNetX MNXR95725

2. acetaldehyde:NAD+ oxidoreductase (CoA-acetylating), EC 1.2.1.10
   CoA + NAD + Acetaldehyde ⇌ H+ + Acetyl-CoA + NADH  (cytosol)
   Genes: sequence_1_1244311_1241732
   KEGG R00228; MetaNetX MNXR95210

3. Glycerol:NAD+ oxidoreductase, EC 1.1.1.1
   NAD + Glycerol ⇌ H+ + NADH + D-Glyceraldehyde  (cytosol)
   Genes: sequence_1_1244311_1241732
   KEGG R01036; MetaNetX MNXR95709

4. butanal:NAD+ oxidoreductase (CoA-acylating), EC 1.2.1.57
   CoA + NAD + Butanal ⇌ H+ + NADH + Butyryl-CoA  (cytosol)
   Genes: sequence_1_1244311_1241732
   KEGG R01172; MetaNetX MNXR96320

5. Retinol:NAD+ oxidoreductase, EC 1.1.1.1
   NAD + Retinol ⇌ H+ + NADH + Retinal  (cytosol)
   Genes: sequence_1_1244311_1241732
   KEGG R02124; MetaNetX MNXR103439

6. Propane-1,3-diol:NAD+ 1-oxidoreductase, EC 1.1.1.1
   H+ + NADH + Propanal ⇌ NAD + Optal  (cytosol)
   Genes: sequence_1_1244311_1241732
   KEGG R02377; MetaNetX MNXR95727

7. Phenylethylalcohol:NAD+ oxidoreductase, EC 1.1.1.1
   NAD + 2-phenylethanol ⇌ H+ + NADH + alpha-Tolualdehyde  (cytosol)
   Genes: sequence_1_1244311_1241732
   KEGG R02611; MetaNetX MNXR95722

8. 4-Hydroxyphenylethanol:NAD+ oxidoreductase, EC 1.1.1.1
   NAD + Tyrosol ⇌ H+ + NADH + 4-Hydroxyphenylacetaldehyde  (cytosol)
   Genes: sequence_1_1244311_1241732
   KEGG R04304; MetaNetX MNXR108795

9. rxn03282, EC 1.1.1.1
   NAD + 5beta-Cholestane-3alpha,7alpha,26-triol ⇌ H+ + NADH + 3alpha,7alpha-Dihydroxy-5beta-cholestan-26-al  (cytosol)
   Genes: sequence_1_1244311_1241732
   KEGG R04805; MetaNetX MNXR109129

10. 3,4-Dihydroxyphenylethyleneglycol:NAD+ oxidoreductase, EC 1.1.1.1
   NAD + 3,4-Dihydroxyphenylethyleneglycol ⇌ H+ + NADH + 3,4-Dihydroxymandelaldehyde  (cytosol)
   Genes: sequence_1_1244311_1241732
   KEGG R04880; MetaNetX MNXR94833

11. 3-Methylbutanol:NAD(P) oxidoreductase, EC 1.1.1.1
   NAD + Isoamyl alcohol ⇌ H+ + NADH + 3-Methylbutanal  (cytosol)
   Genes: sequence_1_1244311_1241732
   MetaNetX MNXR95720

12. 1-hydroxymethylnaphthalene:NAD+ oxidoreductase, EC 1.1.1.1
   NAD + 1-Naphthalenemethanol ⇌ H+ + NADH + 1-Naphthaldehyde  (cytosol)
   Genes: sequence_1_1244311_1241732
   KEGG R06917; MetaNetX MNXR110642

13. (2-naphthyl)methanol:NAD+ oxidoreductase, EC 1.1.1.1
   NAD + (2-Naphthyl)methanol ⇌ H+ + NADH + 2-Naphthaldehyde  (cytosol)
   Genes: sequence_1_1244311_1241732
   KEGG R06927; MetaNetX MNXR110652

14. Trichloroethanol:NAD+ oxidoreductase, EC 1.1.1.1
   H+ + NADH + Chloral hydrate → H2O + NAD + Trichloroethanol  (cytosol)
   Genes: sequence_1_1244311_1241732
   KEGG R07105; MetaNetX MNXR110813

15. alcophosphamide:NAD+ oxidoreductase, EC 1.1.1.1
   H+ + NADH + Aldophosphamide ⇌ NAD + Alcophosphamide  (cytosol)
   Genes: sequence_1_1244311_1241732
   KEGG R08281; MetaNetX MNXR111836

16. 2-phenyl-1,3-propanediol monocarbamate:NAD+ oxidoreductase, EC 1.1.1.1
   NAD + 2-Phenyl-1,3-propanediol monocarbamate ⇌ H+ + NADH + 3-Carbamoyl-2-phenylpropionaldehyde  (cytosol)
   Genes: sequence_1_1244311_1241732
   KEGG R08306; MetaNetX MNXR111858

17. 4-hydroxy-5-phenyltetrahydro-1,3-oxazin-2-one:NAD+ oxidoreductase, EC 1.1.1.1
   NAD + 4-Hydroxy-5-phenyltetrahydro-1,3-oxazin-2-one ⇌ H+ + NADH + 5-Phenyl-1,3-oxazinane-2,4-dione  (cytosol)
   Genes: sequence_1_1244311_1241732
   KEGG R08310; MetaNetX MNXR111862

18. trans-3-Chloro-2-propene-1-ol:NAD+ oxidoreductase, EC 1.1.1.1
   NAD + trans-3-Chloro-2-propene-1-ol ⇌ H+ + NADH + 3-Chloroallyl aldehyde  (cytosol)
   Genes: sequence_1_1244311_1241732
   KEGG R05233; MetaNetX MNXR109409

19. cis-3-Chloro-2-propene-1-ol:NAD+ oxidoreductase, EC 1.1.1.1
   NAD + cis-3-Chloro-2-propene-1-ol ⇌ H+ + NADH + cis-3-Chloroallyl aldehyde  (cytosol)
   Genes: sequence_1_1244311_1241732
   KEGG R05234; MetaNetX MNXR109410

Subsystem: ethanol degradation I